One subsystem of Path2Models BMID000000141500, a genome-scale metabolic model of Enterobacter cloacae (strain SCF1): 3 reactions and 10 genes.
The model assigns no subsystems; reactions are grouped by the KEGG pathway of their KEGG reaction, so a group may be only a fragment of its pathway. Arrows are two-way because the pipeline did not curate directions.

1. D-alanine:D-alanine ligase (ADP-forming), EC 6.3.2.4
   H(+) + D-alanyl-D-alanine + ADP + phosphate <=> 2 D-alanine zwitterion + ATP  (intracellular)
   Genes: Entcl_3433 or Entcl_3634 or MetaCyc_GH9V_3499_MONOMER or MetaCyc_GH9V_3708_MONOMER

2. alanine racemase, EC 5.1.1.1
   D-alanine zwitterion <=> L-alanine zwitterion  (intracellular)
   Genes: Entcl_2000 or Entcl_4117 or MetaCyc_GH9V_2044_MONOMER or MetaCyc_GH9V_4198_MONOMER

3. D-Alanine:poly(ribitol phosphate) ligase (AMP-forming), EC 6.1.1.13
   H(+) + diphosphate(3-) + AMP + O-D-alanyl-poly(ribitol phosphate) <=> D-alanine zwitterion + poly(ribitol phosphate) + ATP  (intracellular)
   Genes: Entcl_0769 or Entcl_0770

Genes: Entcl_3433, Entcl_3634, MetaCyc_GH9V_3499_MONOMER, MetaCyc_GH9V_3708_MONOMER, Entcl_2000, Entcl_4117, MetaCyc_GH9V_2044_MONOMER, MetaCyc_GH9V_4198_MONOMER, Entcl_0769, Entcl_0770

Subsystem: D-Alanine metabolism